seed:D-gluconate and ketogluconates metabolism/Dehydrogluconate to Phosphogluconate in Escherichia coli K-12
Subsystem of Escherichia coli str. K-12 substr. MG1655 merged with RP_model_1_1 (brsynth/rptools), a genome-scale metabolic model of Escherichia coli K-12. It holds 5 reactions and 5 genes.
The model file names no subsystems; reactions are grouped by the subsystem or pathway that their identifiers have in BiGG, VMH, KEGG or MetaCyc, so a group may be only a fragment of its pathway.

reaction | equation | compartment | EC | gene rule | PMID
R6BE54765 | H(+) + 2-dehydro-D-gluconate + NADPH => D-gluconate + NADP(+) | cytoplasm | 1.1.1.215 | GHRB_ECOLI | -
RB17E351B | ATP + D-gluconate => H(+) + 6-phospho-D-gluconate + ADP | cytoplasm | 2.7.1.12 | GNTK_ECOLI or IDNK_ECOLI | -
RE4181FB1 | H(+) + NADPH + 5-dehydro-D-gluconate <=> D-gluconate + NADP(+) | cytoplasm | 1.1.1.69 | IDNO_ECOLI | -
RAB251288 | H(+) + NADPH + 5-dehydro-D-gluconate => L-idonate + NADP(+) | cytoplasm | 1.1.1.264 | IDND_ECOLI | -
RC112E1C | L-idonate + NAD(+) <=> H(+) + NADH + 5-dehydro-D-gluconate | cytoplasm | 1.1.1.264, 1.1.1.366 | IDND_ECOLI | -